# Cardiolipin Biosynthesis CL(18:1(9Z)/20:3(11Z,14Z,17Z)/20:5(5Z,8Z,11Z,14Z,17Z)/20:2(11Z,14Z)) (SMP0654317)

Organism: Rattus norvegicus
Category: Metabolite Pathway / Metabolic

## Summary
Cardiolipin (CL) is an important component of the inner mitochondrial membrane where it constitutes about 20% of the total lipid composition. It is essential for the optimal function of numerous enzymes that are involved in mitochondrial energy metabolism (Wikipedia). Cardiolipin biosynthesis occurs mainly in the mitochondria, but there also exists an alternative synthesis route for CDP-diacylglycerol that takes place in the endoplasmic reticulum. This second route may supplement this pathway. All membrane-localized enzymes are coloured dark green in the image. First, dihydroxyacetone phosphate (or glycerone phosphate) from glycolysis is used by the cytosolic enzyme glycerol-3-phosphate dehydrogenase [NAD(+)] to synthesize sn-glycerol 3-phosphate. Second, the mitochondrial outer membrane enzyme glycerol-3-phosphate acyltransferase esterifies an acyl-group to the sn-1 position of sn-glycerol 3-phosphate to form 1-acyl-sn-glycerol 3-phosphate (lysophosphatidic acid or LPA). Third, the enzyme 1-acyl-sn-glycerol-3-phosphate acyltransferase converts LPA into phosphatidic acid (PA or 1,2-diacyl-sn-glycerol 3-phosphate) by esterifying an acyl-group to the sn-2 position of the glycerol backbone. PA is then transferred to the inner mitochondrial membrane to continue cardiolipin synthesis. Fourth, magnesium-dependent phosphatidate cytidylyltransferase catalyzes the conversion of PA into CDP-diacylglycerol. Fifth, CDP-diacylglycerol--glycerol-3-phosphate 3-phosphatidyltransferase synthesizes phosphatidylglycerophosphate (PGP). Sixth, phosphatidylglycerophosphatase and protein-tyrosine phosphatase dephosphorylates PGP to form phosphatidylglycerol (PG). Last, cardiolipin synthase catalyzes the synthesis of cardiolipin by transferring a phosphatidyl group from a second CDP-diacylglycerol to PG. It requires a divalent metal cation cofactor.

## References
PMID 15057822, PMID 22673903, PMID 15489334, PMID 15632090